A KEGG organism pathway
Organism: Bifidobacterium animalis subsp. lactis DSM 10140 (Prokaryotes > Bacteria > Actinomycetota > Bifidobacterium)
The steps and any description are KEGG's general ones. This genome's genes are matched to them by orthology.

Reaction sequence 1:
Step 1: Glycerone phosphate <=> D-Glyceraldehyde 3-phosphate. D-Glyceraldehyde 3-phosphate <=> Glycerone phosphate (R01015, EC 5.3.1.1). Catalysed by triosephosphate isomerase (TIM): Balat_0850.
Step 2: D-Glyceraldehyde 3-phosphate <=> 3-Phospho-D-glyceroyl phosphate. D-Glyceraldehyde 3-phosphate + Orthophosphate + NAD+ <=> 3-Phospho-D-glyceroyl phosphate + NADH + H+ (R01061, EC 1.2.1.12). Catalysed by glyceraldehyde 3-phosphate dehydrogenase (phosphorylating): Balat_1162.
Step 3: 3-Phospho-D-glyceroyl phosphate <=> 3-Phospho-D-glycerate. ATP + 3-Phospho-D-glycerate <=> ADP + 3-Phospho-D-glyceroyl phosphate (R01512, EC 2.7.2.3). Catalysed by phosphoglycerate kinase: pgk (Balat_0851).
Step 4: 3-Phospho-D-glycerate <=> 2-Phospho-D-glycerate. 2-Phospho-D-glycerate <=> 3-Phospho-D-glycerate (R01518, EC 5.4.2.11). Catalysed by 2,3-bisphosphoglycerate-dependent phosphoglycerate mutase: Balat_0446, Balat_0751.
Step 5: 2-Phospho-D-glycerate <=> Phosphoenolpyruvate. 2-Phospho-D-glycerate <=> Phosphoenolpyruvate + H2O (R00658, EC 4.2.1.11). Catalysed by enolase 1/2/3: Balat_1017.
Step 6: Phosphoenolpyruvate => Pyruvate. ATP + Pyruvate <=> ADP + Phosphoenolpyruvate (R00200, EC 2.7.1.40). Catalysed by pyruvate kinase: Balat_0984.

Reaction sequence 2 (genes listed for only part of it):
Step 1: alpha-D-Glucose => alpha-D-Glucose 6-phosphate. Polyphosphate + alpha-D-Glucose <=> Polyphosphate + alpha-D-Glucose 6-phosphate (R02189, EC 2.7.1.63). Catalysed by polyphosphate glucokinase: Balat_0690.
Step 2: alpha-D-Glucose 6-phosphate <=> D-Fructose 6-phosphate (R13199, EC 5.3.1.9). Catalysed by glucose-6-phosphate isomerase: Balat_0293.
Step 3: D-Fructose 6-phosphate => D-Fructose 1,6-bisphosphate. Reaction R00756 or R05805. No gene is listed for this step.
Step 4: D-Fructose 1,6-bisphosphate <=> Glycerone phosphate + D-Glyceraldehyde 3-phosphate (R01068, EC 4.1.2.13). Catalysed by fructose-bisphosphate aldolase, class II: Balat_0128.
Step 5: Glycerone phosphate <=> D-Glyceraldehyde 3-phosphate. Reaction R01015 (Balat_0850), as in step 1 of reaction sequence 1.
Step 6: D-Glyceraldehyde 3-phosphate <=> 3-Phospho-D-glyceroyl phosphate. Reaction R01061 (Balat_1162), as in step 2 of reaction sequence 1.
Step 7: 3-Phospho-D-glyceroyl phosphate <=> 3-Phospho-D-glycerate. Reaction R01512 (pgk), as in step 3 of reaction sequence 1.
Step 8: 3-Phospho-D-glycerate <=> 2-Phospho-D-glycerate. Reaction R01518 (Balat_0446, Balat_0751), as in step 4 of reaction sequence 1.
Step 9: 2-Phospho-D-glycerate <=> Phosphoenolpyruvate. Reaction R00658 (Balat_1017), as in step 5 of reaction sequence 1.
Step 10: Phosphoenolpyruvate => Pyruvate. Reaction R00200 (Balat_0984), as in step 6 of reaction sequence 1.

Further reactions:
  Enzyme N6-(dihydrolipoyl)lysine <=> Enzyme N6-(lipoyl)lysine. Enzyme N6-(dihydrolipoyl)lysine + NAD+ <=> Enzyme N6-(lipoyl)lysine + NADH + H+ (R07618, EC 1.8.1.4). Catalysed by dihydrolipoyl dehydrogenase: Balat_0700.
  alpha-D-Glucose <=> beta-D-Glucose (R01602, EC 5.1.3.3). Catalysed by aldose 1-epimerase: Balat_1165.
  beta-D-Glucose => beta-D-Glucose 6-phosphate. Polyphosphate + beta-D-Glucose <=> Polyphosphate + beta-D-Glucose 6-phosphate (R02187, EC 2.7.1.63). Catalysed by polyphosphate glucokinase: Balat_0690.
  alpha-D-Glucose 6-phosphate <=> beta-D-Glucose 6-phosphate (R02739, EC 5.3.1.9). Catalysed by glucose-6-phosphate isomerase: Balat_0293.
  alpha-D-Glucose 6-phosphate <=> beta-D-Fructose 6-phosphate (R02740, EC 5.3.1.9). Catalysed by glucose-6-phosphate isomerase: Balat_0293.
  (S)-Lactate <=> Pyruvate. (S)-Lactate + NAD+ <=> Pyruvate + NADH + H+ (R00703, EC 1.1.1.27). Catalysed by L-lactate dehydrogenase: Balat_0321, Balat_1214.
  Ethanol <=> Acetaldehyde. Ethanol + NAD+ <=> Acetaldehyde + NADH + H+ (R00754, EC 1.1.1.1). Catalysed by acetaldehyde dehydrogenase / alcohol dehydrogenase: Balat_0378.
  D-Glucose 1-phosphate <=> alpha-D-Glucose 6-phosphate (R00959, EC 5.4.2.2). Catalysed by phosphoglucomutase: Balat_0425.

This pathway is Glycolysis / Gluconeogenesis - Bifidobacterium animalis subsp. lactis DSM 10140.
KEGG pathway blt00010
Class: Metabolism > Carbohydrate metabolism

Glycolysis is the process of converting glucose into pyruvate and generating small amounts of ATP (energy) and NADH (reducing power). It is a central pathway that produces important precursor metabolites: six-carbon compounds of glucose-6P and fructose-6P and three-carbon compounds of glycerone-P, glyceraldehyde-3P, glycerate-3P, phosphoenolpyruvate, and pyruvate. Acetyl-CoA, another important precursor metabolite, is produced by oxidative decarboxylation of pyruvate. When the enzyme genes of this pathway are examined in completely sequenced genomes, the reaction steps of three-carbon compounds from glycerone-P to pyruvate form a conserved core module, which is found in almost all organisms and which sometimes contains operon structures in bacterial genomes. Gluconeogenesis is a synthesis pathway of glucose from noncarbohydrate precursors. It is essentially a reversal of glycolysis with minor variations of alternative paths.

Modules complete in this genome:
  Glycolysis, core module involving three-carbon compounds (M00002)
